Cylindrospermopsis_SEED_model (TZhang-ui/cyanobacteria-thermal-boundaries): Lysine degradation
Organism: an organism or community that the file does not name
4 reactions and 3 genes.
The model file names no subsystems; reactions are grouped by the subsystem or pathway that their identifiers have in BiGG, VMH, KEGG or MetaCyc, so a group may be only a fragment of its pathway.

1. 6-Amino-2-oxohexanoate cyclation
   2-Oxo-6-aminocaproate → H2O + H+ + delta1-Piperideine-2-carboxylate  (cytosol_0)
   Genes: unknown gene

2. D-2,6-Diaminohexanoic acid 5,6-aminomutase, EC 5.4.3.4
   D-Lysine ⇌ 2,5-Diaminohexanoate  (cytosol_0)
   Genes: HGD76_03020

3. N2 D 1 carboxylethyl L lysine NADP plus oxidoreductase L lysine forming, EC 1.5.1.16
   H2O + NADP + Lysopine ⇌ NADPH + Pyruvate + L-Lysine + H+  (cytosol_0)
   Genes: HGD76_12290

4. L lysine carboxy lyase cadaverine forming, EC 4.1.1.18
   L-Lysine + H+ → CO2 + Cadaverine  (cytosol_0)
   Genes: HGD76_16665